Path2Models BMID000000140354: Thiamine metabolism
Organism: Streptomyces cattleya (strain ATCC 35852 / DSM 46488 / JCM 4925 / NBRC 14057 / NRRL 8057)
12 reactions and 16 genes.
The model assigns no subsystems; reactions are grouped by the KEGG pathway of their KEGG reaction, so a group may be only a fragment of its pathway. Arrows are two-way because the pipeline did not curate directions.

1. glycine oxidase, EC 1.4.3.19
   2-iminoacetate ⇌ glycine  (intracellular)
   Genes: SCAT_1229

2. L-cysteine:[ThiI] sulfurtransferase, EC 2.8.1.7
   L-cysteine zwitterion + [Enzyme]-cysteine ⇌ L-alanine zwitterion + [Enzyme]-S-sulfanylcysteine  (intracellular)
   Genes: SCAT_1083 or SCAT_1282 or SCAT_4312

3. R07461
   [Enzyme]-S-sulfanylcysteine + C15813 ⇌ C15814  (intracellular)
   Genes: SCAT_p0557

4. ATP:4-amino-2-methyl-5-phosphomethylpyrimidine phosphotransferase, EC 2.7.4.7
   2-Methyl-4-amino-5-hydroxymethylpyrimidine diphosphate + ADP ⇌ ATP + 4-amino-2-methyl-5-phosphonatomethylpyrimidine(2-)  (intracellular)
   Genes: SCAT_4398 or MetaCyc_GJCM_4439_MONOMER

5. ATP:4-amino-5-hydroxymethyl-2-methylpyrimidine 5-phosphotransferase, EC 2.7.1.49
   H(+) + ADP + 4-amino-2-methyl-5-phosphonatomethylpyrimidine(2-) ⇌ ATP + 4-amino-5-hydroxymethyl-2-methylpyrimidine  (intracellular)
   Genes: SCAT_4398 or MetaCyc_GJCM_4439_MONOMER

6. R03472
   4-amino-5-hydroxymethyl-2-methylpyrimidine ⇌ 5-amino-1-(5-phosphonato-D-ribosyl)imidazol-3-ium  (intracellular)
   Genes: SCAT_3180

7. 2-methyl-4-amino-5-hydroxymethylpyrimidine-diphosphate:4-methyl-5-(2-phosphoethyl)-thiazole 2-methyl-4-aminopyridine-5-methenyltransferase, EC 2.5.1.3
   H(+) + 2-Methyl-4-amino-5-hydroxymethylpyrimidine diphosphate + 4-methyl-5-(2-phosphonatooxyethyl)thiazole(2-) ⇌ diphosphate(3-) + thiamine(1+) monophosphate(2-)  (intracellular)
   Genes: SCAT_1226 or MetaCyc_GJCM_1220_MONOMER

8. ATP:thiamin-phosphate phosphotransferase, EC 2.7.4.16
   ATP + thiamine(1+) monophosphate(2-) ⇌ ADP + Thiamine diphosphate  (intracellular)
   Genes: SCAT_4397 or MetaCyc_GJCM_4438_MONOMER

9. Thiamin diphosphate phosphohydrolase, EC 3.6.1.15
   H2O + Thiamine diphosphate ⇌ H(+) + thiamine(1+) monophosphate(2-) + phosphate  (intracellular)
   Genes: SCAT_4397

10. 1-Deoxy-D-xylulose-5-phosphate pyruvate-lyase (carboxylating), EC 2.2.1.7
   H(+) + pyruvate + D-glyceraldehyde 3-phosphate ⇌ CO(2) + 1-deoxy-D-xylulose 5-phosphate(2-)  (intracellular)
   Genes: SCAT_4679 or SCAT_4947 or MetaCyc_GJCM_4717_MONOMER or MetaCyc_GJCM_4986_MONOMER

11. ATP:4-methyl-5-(2-hydroxyethyl)-thiazole 2-phosphotransferase, EC 2.7.1.50
   H(+) + ADP + 4-methyl-5-(2-phosphonatooxyethyl)thiazole(2-) ⇌ ATP + 5-(2-hydroxyethyl)-4-methylthiazole  (intracellular)
   Genes: MetaCyc_GJCM_1220_MONOMER

12. 2-(2-carboxy-4-methylthiazol-5-yl)ethyl phosphate isomerase, EC 5.3.99.10
   2-(2-carboxy-4-methylthiazol-5-yl)ethyl phosphate ⇌ (R,Z)- 2-(2-carboxy-4-methylthiazol-5(2H)-ylidene)ethyl phosphate  (intracellular)